. (ModelSEED/MicrobiomeNotebooks): genome-scale metabolic model of Eshraghiella crossota DSM 2876
File Butyrivibrio-crossotus-DSM-2876-MAF-2 in the GitHub repository ModelSEED/MicrobiomeNotebooks.

The model has 969 reactions, 951 metabolites and 610 genes. Metabolites by compartment: cytosol 881, extracellular 70.
The model file names no subsystems; reactions are grouped by the subsystem or pathway that their identifiers have in BiGG, VMH, KEGG or MetaCyc, so a group may be only a fragment of its pathway.

Subsystems (reactions, genes):
- Reactions with no subsystem: 251, 198
- Transport: 76, 97
- Exchange and demand reactions: 73, 0
- Purine metabolism: 53, 40
- Pyrimidine metabolism: 43, 31
- Fatty acid biosynthesis: 38, 24
- Cysteine and methionine metabolism: 20, 20
- Arginine and proline metabolism: 20, 26
- Folate biosynthesis: 19, 11
- Phenylalanine, tyrosine and tryptophan biosynthesis: 19, 19
- Methane metabolism: 14, 5
- Nicotinate and nicotinamide metabolism: 14, 7
- Pantothenate and CoA biosynthesis: 13, 10
- Valine, leucine and isoleucine biosynthesis: 13, 10
- Glycolysis / Gluconeogenesis: 12, 17
- Galactose metabolism: 12, 13
- Terpenoid backbone biosynthesis: 12, 7
- Glycine, serine and threonine metabolism: 12, 12
- Fatty acid elongation: 12, 2
- Fatty Acid Degradation: 11, 3
- Lysine biosynthesis: 11, 10
- Alanine, aspartate and glutamate metabolism: 11, 17
- Riboflavin metabolism: 10, 5
- Thiamine metabolism: 10, 7
- One carbon pool by folate: 10, 7
- Histidine metabolism: 9, 11
- Glycerophospholipid metabolism: 9, 2
- Amino sugar and nucleotide sugar metabolism: 8, 9
- Peptidoglycan biosynthesis: 7, 6
- Valine, leucine and isoleucine degradation: 7, 6
- Pentose phosphate pathway: 7, 7
- Pyruvate metabolism: 7, 6
- Vitamin B6 metabolism: 7, 6
- biotin biosynthesis I: 7, 7
- Starch and sucrose metabolism: 6, 6
- Streptomycin biosynthesis: 6, 7
- Citrate cycle (TCA cycle): 6, 6
- Glyoxylate and dicarboxylate metabolism: 6, 6
- Porphyrin and chlorophyll metabolism: 6, 0
- methanofuran biosynthesis: 6, 0
- archaetidylserine and archaetidylethanolamine biosynthesis: 4, 0
- Lysine degradation: 3, 2
- Taurine and hypotaurine metabolism: 3, 2
- Propanoate metabolism: 3, 6
- Carbon fixation in photosynthetic organisms: 3, 2
- D-Glutamine and D-glutamate metabolism: 3, 3
- Butanoate metabolism: 3, 6
- beta-Alanine metabolism: 3, 1
- Benzoate degradation: 2, 2
- Glycerolipid metabolism: 2, 3
- Fructose and mannose metabolism: 2, 2
- Biotin metabolism: 2, 1
- D-Alanine metabolism: 2, 2
- Sulfur metabolism: 2, 1
- long-chain fatty acid activation: 2, 4
- coenzyme M biosynthesis I: 2, 0
- archaetidylinositol biosynthesis: 2, 0
- S-adenosyl-L-methionine cycle I: 1, 1
- Pentose and glucuronate interconversions: 1, 2
- (aminomethyl)phosphonate degradation: 1, 1
- Steroid hormone biosynthesis: 1, 1
- L-lysine biosynthesis I: 1, 1
- superpathway of chorismate metabolism: 1, 1
- Ubiquinone and other terpenoid-quinone biosynthesis: 1, 6
- rubber biosynthesis: 1, 1
- glycerol degradation V: 1, 2
- Glutathione metabolism: 1, 2
- superpathway of methylglyoxal degradation: 1, 1
- ophiobolin F biosynthesis: 1, 1
- superpathway of histidine, purine, and pyrimidine biosynthesis: 1, 1
- Lipopolysaccharide biosynthesis: 1, 5
- 9-decynoate biosynthesis: 1, 5
- sedoheptulose bisphosphate bypass: 1, 3
- Phenylalanine metabolism: 1, 6
- lactate biosynthesis (archaea): 1, 1
- S-methyl-5'-thioadenosine degradation III: 1, 1
- superpathway of branched chain amino acid biosynthesis: 1, 1
- thiamine diphosphate biosynthesis I (E. coli): 1, 1
- methylerythritol phosphate pathway I: 1, 1
- thioredoxin pathway: 1, 1
- thiazole biosynthesis I (facultative anaerobic bacteria): 1, 1
- glycogen degradation I: 1, 2
- thiazole component of thiamine diphosphate biosynthesis I: 1, 2
- tetrahydromethanopterin biosynthesis: 1, 1
- phosphopantothenate biosynthesis III (archaebacteria): 1, 1
- Nitrogen metabolism: 1, 0
- Tryptophan metabolism: 1, 0
- aminopropanol phosphate biosynthesis II: 1, 0
- L-lysine degradation VII: 1, 0
- Tyrosine metabolism: 1, 0

Biomass reaction GramNegativeBiomass: 0.0332 DNA + 0.6256 Protein + 0.2202 mRNA + 0.00548423 CoM + 0.00548423 5-O-({[(2S)-1-{[(1S)-1-carboxylato-4-{[(1S)-1-carboxylato-4-{[(1S)-1,3-dicarboxylatopropyl]amino}-4-oxobutyl]amino}-4-oxobutyl]amino}-1-oxopropan-2-yl]oxy}phosphinato)-1-deoxy-1-(8-hydroxy-2,4-dioxo-2H-pyrimido[4,5-b]quinolin-3-id-10(4H)-yl)-D-ribitol + 0.00548423 Calomide + 0.00548423 HTP + 0.00548423 Tetrahydrofolate + 0.00548423 Acetyl-CoA + 0.00548423 CoA + 0.00548423 NAD + 0.00548423 NADH + 0.00548423 NADP + 0.00548423 NADPH + 0.00548423 Succinyl-CoA + 0.00548423 methanofuran b + 0.00548423 Putrescine + 0.00548423 Spermidine + 0.00548423 ACP + 0.0106068 2,3-bis-O-geranylgeranyl-sn-glycero-1-phosphoethanolamine + 0.0106068 (2S)-2,3-bis{[(3R,7R,11R)-3,7,11,15-tetramethylhexadecyl]oxy}propyl (1S,2R,3S,4S,5R,6R)-2,3,4,6-tetrahydroxy-5-(phosphonatooxy)cyclohexyl phosphate + 0.0106068 2,3-O-diphytanyl-sn-glycero-1-phospho-myo-inositol + 0.0106068 2,3-O-phytanyl-sn-glycero-1-phosphoethanolamine + 0.0106068 (2S,8S,12E,16E,20E)-2-azaniumyl-13,17,21,25-tetramethyl-5-oxido-8-{[(2E,6E,10E)-3,7,11,15-tetramethylhexadeca-2,6,10,14-tetraen-1-yl]oxy}-4,6,10-trioxa-5-phosphahexacosa-12,16,20,24-tetraen-1-oate 5-oxide + 0.0106068 (2S,8S,13R,17R,21R)-2-azaniumyl-13,17,21,25-tetramethyl-5-oxido-8-{[(3R,7R,11R)-3,7,11,15-tetramethylhexadecyl]oxy}-4,6,10-trioxa-5-phosphahexacosan-1-oate 5-oxide + 0.00432681 UDP-glucose + 0.00432681 UDP-galactose + 0.00432681 UDP-N-acetyl-D-galactosamine + 0.00432681 UDPglucuronate + 40 ATP + 40 H2O => 0.00548423 Dimethylbenzimidazole + 0.00548423 Cobinamide + 39.9945 ADP + 0.00548423 apo-ACP + 39.9945 Phosphate + 40 H+ + Biomass